One subsystem of Model Exported from COBRA Toolbox (FLAGlab/MetaPeNTACore), a genome-scale metabolic model of an organism or community that the file does not name: 3 reactions and 7 genes.
The model file names no subsystems; reactions are grouped by the subsystem or pathway that their identifiers have in BiGG, VMH, KEGG or MetaCyc, so a group may be only a fragment of its pathway.

1. 6-PHOSPHOFRUCTO-2-KINASE-RXN, EC 2.7.1.105
   ATP + beta-D-fructofuranose 6-phosphate -> H+ + ADP + beta-D-fructose 2,6-bisphosphate  (cytosol)
   Genes: G_PHVUL.008G259400 [PHVUL.008G259400] or G_PHVUL.006G069900 [PHVUL.006G069900]
   Rhea 15653; KEGG R02732

2. 2.7.7.13-RXN
   H+ + GTP + alpha-D-mannose 1-phosphate -> GDP-alpha-D-mannose + diphosphate  (cytosol)
   Genes: G_PHVUL.009G182400 [PHVUL.009G182400] or G_PHVUL.008G230600 [PHVUL.008G230600] or G_PHVUL.004G022400 [PHVUL.004G022400] or G_PHVUL.001G236801 [PHVUL.001G236801]
   Rhea 15229; KEGG R00885

3. 1.1.1.271-RXN
   NADP+ + GDP-beta-L-fucose <-> H+ + NADPH + GDP-4-dehydro-alpha-D-rhamnose  (cytosol)
   Genes: G_PHVUL.008G090200 [PHVUL.008G090200]
   Rhea 18887; KEGG R05692

Subsystem: Fructose and mannose metabolism